A KEGG organism pathway
Organism: Escherichia coli O7:K1 IAI39 (ExPEC) (Prokaryotes > Bacteria > Enterobacteria > Escherichia)
Derived from the reference map by orthology, which does not show that the pathway is active here.

Reaction sequence 1 (genes listed for only part of it)
Step 1: GTP => Formamidopyrimidine nucleoside triphosphate. GTP + H2O <=> Formamidopyrimidine nucleoside triphosphate (R00428, EC 3.5.4.16). Catalysed by GTP cyclohydrolase IA: folE (ECIAI39_2292).
Step 2: Formamidopyrimidine nucleoside triphosphate => 2,5-Diaminopyrimidine nucleoside triphosphate. Formamidopyrimidine nucleoside triphosphate + H2O <=> 2,5-Diaminopyrimidine nucleoside triphosphate + Formate (R05046, EC 3.5.4.16). Catalysed by GTP cyclohydrolase IA: folE.
Step 3: 2,5-Diaminopyrimidine nucleoside triphosphate <=> 2,5-Diamino-6-(5'-triphosphoryl-3',4'-trihydroxy-2'-oxopentyl)-amino-4-oxopyrimidine (R05048, EC 3.5.4.16). Catalysed by GTP cyclohydrolase IA: folE.
Step 4: 2,5-Diamino-6-(5'-triphosphoryl-3',4'-trihydroxy-2'-oxopentyl)-amino-4-oxopyrimidine => 7,8-Dihydroneopterin 3'-triphosphate. 7,8-Dihydroneopterin 3'-triphosphate + H2O <=> 2,5-Diamino-6-(5'-triphosphoryl-3',4'-trihydroxy-2'-oxopentyl)-amino-4-oxopyrimidine (R04639, EC 3.5.4.16). Catalysed by GTP cyclohydrolase IA: folE.
Step 5: 7,8-Dihydroneopterin 3'-triphosphate => Dihydroneopterin phosphate. 7,8-Dihydroneopterin 3'-triphosphate + H2O <=> Dihydroneopterin phosphate + Diphosphate (R04638, EC 3.6.1.67). Catalysed by dihydroneopterin triphosphate diphosphatase: nudB (ECIAI39_1184).
Step 6: Dihydroneopterin phosphate => 7,8-Dihydroneopterin. Reaction R04621. No gene is listed for this step.
  Alternative to steps 5-6: 7,8-Dihydroneopterin 3'-triphosphate => 7,8-Dihydroneopterin. 7,8-Dihydroneopterin 3'-triphosphate + 3 H2O <=> 7,8-Dihydroneopterin + 3 Orthophosphate (R04620, EC 3.1.3.1). Catalysed by alkaline phosphatase: phoA (ECIAI39_0298).
Step 7: 7,8-Dihydroneopterin => 6-(Hydroxymethyl)-7,8-dihydropterin. 7,8-Dihydroneopterin <=> Glycolaldehyde + 6-(Hydroxymethyl)-7,8-dihydropterin (R03504, EC 4.1.2.25). Catalysed by 7,8-dihydroneopterin aldolase/epimerase/oxygenase: folB (ECIAI39_3554).
Step 8: 6-(Hydroxymethyl)-7,8-dihydropterin => 6-Hydroxymethyl-7,8-dihydropterin diphosphate. ATP + 6-(Hydroxymethyl)-7,8-dihydropterin <=> AMP + 6-Hydroxymethyl-7,8-dihydropterin diphosphate (R03503, EC 2.7.6.3). Catalysed by 2-amino-4-hydroxy-6-hydroxymethyldihydropteridine diphosphokinase: folK (ECIAI39_0146).
Step 9: From the product of step 7: 6-(Hydroxymethyl)-7,8-dihydropterin => Dihydropteroate. 6-(Hydroxymethyl)-7,8-dihydropterin + 4-Aminobenzoate <=> Dihydropteroate + H2O (R03066, EC 2.5.1.15). Catalysed by dihydropteroate synthase: folP (ECIAI39_3672).
Step 10: From the product of step 8: 6-Hydroxymethyl-7,8-dihydropterin diphosphate => Dihydropteroate. 6-Hydroxymethyl-7,8-dihydropterin diphosphate + 4-Aminobenzoate <=> Diphosphate + Dihydropteroate (R03067, EC 2.5.1.15). Catalysed by dihydropteroate synthase: folP.
Step 11: Dihydropteroate => Dihydrofolate. ATP + Dihydropteroate + L-Glutamate <=> ADP + Orthophosphate + Dihydrofolate (R02237, EC 6.3.2.12, 6.3.2.17). Catalysed by dihydrofolate synthase / folylpolyglutamate synthase: folC (ECIAI39_2464).
Step 12: Dihydrofolate <=> Tetrahydrofolate. Tetrahydrofolate + NAD+ <=> Dihydrofolate + NADH + H+ (R00936, EC 1.5.1.3). Catalysed by dihydrofolate reductase: folA (ECIAI39_0049); dihydromonapterin reductase / dihydrofolate reductase: folM (ECIAI39_1452). Alternatively: Tetrahydrofolate + NADP+ <=> Dihydrofolate + NADPH + H+ (R00939, EC 1.5.1.3). Catalysed by dihydrofolate reductase: folA; dihydromonapterin reductase / dihydrofolate reductase: folM.

Reaction sequence 2
Step 1: GTP => Formamidopyrimidine nucleoside triphosphate. Reaction R00428 (folE), as in step 1 of reaction sequence 1.
Step 2: Formamidopyrimidine nucleoside triphosphate => 2,5-Diaminopyrimidine nucleoside triphosphate. Reaction R05046 (folE), as in step 2 of reaction sequence 1.
Step 3: 2,5-Diaminopyrimidine nucleoside triphosphate => 2,5-Diamino-6-(5'-triphosphoryl-3',4'-trihydroxy-2'-oxopentyl)-amino-4-oxopyrimidine. Reaction R05048 (folE), as in step 3 of reaction sequence 1.
Step 4: 2,5-Diamino-6-(5'-triphosphoryl-3',4'-trihydroxy-2'-oxopentyl)-amino-4-oxopyrimidine => 7,8-Dihydroneopterin 3'-triphosphate. Reaction R04639 (folE), as in step 4 of reaction sequence 1.
Step 5: 7,8-Dihydroneopterin 3'-triphosphate => 6-Carboxy-5,6,7,8-tetrahydropterin. 7,8-Dihydroneopterin 3'-triphosphate + H2O <=> 6-Carboxy-5,6,7,8-tetrahydropterin + Acetaldehyde + Triphosphate (R09959, EC 4.1.2.50). Catalysed by 6-pyruvoyltetrahydropterin/6-carboxytetrahydropterin synthase: ygcM (ECIAI39_2947).
Step 6: 6-Carboxy-5,6,7,8-tetrahydropterin => 7-Carboxy-7-carbaguanine. 6-Carboxy-5,6,7,8-tetrahydropterin <=> 7-Carboxy-7-carbaguanine + Ammonia (R10002, EC 4.3.99.3). Catalysed by 7-carboxy-7-deazaguanine synthase: ygcF (ECIAI39_2968).
Step 7: 7-Carboxy-7-carbaguanine => 7-Cyano-7-carbaguanine. 2 ATP + Ammonia + 7-Carboxy-7-carbaguanine <=> 2 AMP + 2 Diphosphate + 7-Cyano-7-carbaguanine (R09978, EC 6.3.4.20). Catalysed by 7-cyano-7-deazaguanine synthase: queC (ECIAI39_0229).
Step 8: 7-Cyano-7-carbaguanine => 7-Aminomethyl-7-carbaguanine. 7-Aminomethyl-7-carbaguanine + 2 NADP+ <=> 7-Cyano-7-carbaguanine + 2 NADPH + 2 H+ (R07605, EC 1.7.1.13). Catalysed by 7-cyano-7-deazaguanine reductase: queF (ECIAI39_3216).

Reaction sequence 3
Step 1: GTP => (8S)-3',8-Cyclo-7,8-dihydroguanosine 5'-triphosphate. GTP + S-Adenosyl-L-methionine + Reduced acceptor <=> (8S)-3',8-Cyclo-7,8-dihydroguanosine 5'-triphosphate + 5'-Deoxyadenosine + L-Methionine + Acceptor (R09394, EC 4.1.99.22). Catalysed by GTP 3',8-cyclase: moaA (ECIAI39_0757).
Step 2: (8S)-3',8-Cyclo-7,8-dihydroguanosine 5'-triphosphate => Precursor Z. (8S)-3',8-Cyclo-7,8-dihydroguanosine 5'-triphosphate + H2O <=> Precursor Z + Diphosphate (R11372, EC 4.6.1.17). Catalysed by cyclic pyranopterin monophosphate synthase: moaC (ECIAI39_0759).
Step 3: Precursor Z => Molybdopterin. Precursor Z + 2 Thiocarboxy-[sulfur-carrier protein] <=> Molybdopterin + 2 Sulfur-carrier protein (R09395, EC 2.8.1.12). Catalysed by molybdopterin synthase catalytic subunit: moaE (ECIAI39_0761).
Step 4: Molybdopterin => Adenylated molybdopterin. ATP + Molybdopterin <=> Diphosphate + Adenylated molybdopterin (R09726, EC 2.7.7.75). Catalysed by molybdopterin adenylyltransferase: moaB (ECIAI39_0758); molybdopterin adenylyltransferase: mogA (ECIAI39_0009).
Step 5: Adenylated molybdopterin => Molybdoenzyme molybdenum cofactor. Adenylated molybdopterin + Molybdate <=> Molybdoenzyme molybdenum cofactor + AMP + H2O (R09735, EC 2.10.1.1). Catalysed by molybdopterin molybdotransferase: moeA (ECIAI39_0804).

Further reactions
  GTP => 2,5-Diamino-6-(5-phospho-D-ribosylamino)pyrimidin-4(3H)-one. GTP + 4 H2O <=> Formate + 2,5-Diamino-6-(5-phospho-D-ribosylamino)pyrimidin-4(3H)-one + 2 Orthophosphate (R00425, EC 3.5.4.25). Catalysed by GTP cyclohydrolase II: ribA (ECIAI39_1618).
  7,8-Dihydroneopterin 3'-triphosphate => 6-Pyruvoyltetrahydropterin. 7,8-Dihydroneopterin 3'-triphosphate <=> 6-Pyruvoyltetrahydropterin + Triphosphate (R04286, EC 4.2.3.12). Catalysed by 6-pyruvoyltetrahydropterin/6-carboxytetrahydropterin synthase: ygcM.
  7,8-Dihydroneopterin 3'-triphosphate <=> 7,8-Dihydromonapterin 3'-triphosphate (R11082, EC 5.1.99.7). Catalysed by D-erythro-7,8-dihydroneopterin triphosphate epimerase: folX (ECIAI39_2450).
  7,8-Dihydroneopterin => 7,8-Dihydroxanthopterin. 7,8-Dihydroneopterin + Oxygen <=> 7,8-Dihydroxanthopterin + Formate + Glycolaldehyde (R11037, EC 1.13.11.81). Catalysed by 7,8-dihydroneopterin aldolase/epimerase/oxygenase: folB.
  7,8-Dihydroneopterin <=> 7,8-Dihydromonapterin (R11073, EC 5.1.99.8). Catalysed by 7,8-dihydroneopterin aldolase/epimerase/oxygenase: folB.
  7,8-Dihydromonapterin => 5,6,7,8-Tetrahydromonapterin. 5,6,7,8-Tetrahydromonapterin + NADP+ <=> 7,8-Dihydromonapterin + NADPH + H+ (R11019, EC 1.5.1.50). Catalysed by dihydromonapterin reductase / dihydrofolate reductase: folM.
  Dihydrofolate <=> Folate. Dihydrofolate + NAD+ <=> Folate + NADH + H+ (R02235, EC 1.5.1.3). Catalysed by dihydrofolate reductase: folA.
  Folate => Tetrahydrofolate. Tetrahydrofolate + 2 NAD+ <=> Folate + 2 NADH + 2 H+ (R00937, EC 1.5.1.3). Catalysed by dihydrofolate reductase: folA.
  Tetrahydrofolate <=> THF-L-glutamate. ATP + Tetrahydrofolate + L-Glutamate <=> ADP + Orthophosphate + THF-L-glutamate (R00942, EC 6.3.2.17). Catalysed by dihydrofolate synthase / folylpolyglutamate synthase: folC.
  Folate => Tetrahydrofolate. Tetrahydrofolate + 2 NADP+ <=> Folate + 2 NADPH + 2 H+ (R00940, EC 1.5.1.3). Catalysed by dihydrofolate reductase: folA.
  Dihydrofolate <=> Folate. Dihydrofolate + NADP+ <=> Folate + NADPH + H+ (R02236, EC 1.5.1.3). Catalysed by dihydrofolate reductase: folA.
  7,8-Dihydrobiopterin => Tetrahydrobiopterin. Tetrahydrobiopterin + NADP+ <=> 7,8-Dihydrobiopterin + NADPH + H+ (R11765, EC 1.5.1.3). Catalysed by dihydrofolate reductase: folA.
  Molybdoenzyme molybdenum cofactor => Guanylyl molybdenum cofactor. Molybdoenzyme molybdenum cofactor + GTP <=> Guanylyl molybdenum cofactor + Diphosphate (R11581, EC 2.7.7.77). Catalysed by molybdenum cofactor guanylyltransferase: mobA (ECIAI39_3143).
  Molybdoenzyme molybdenum cofactor => Cytidylyl molybdenum cofactor. Molybdoenzyme molybdenum cofactor + CTP <=> Cytidylyl molybdenum cofactor + Diphosphate (R11582, EC 2.7.7.76). Catalysed by molybdenum cofactor cytidylyltransferase: ygfJ (ECIAI39_3292).
  Chorismate => 4-Amino-4-deoxychorismate. Chorismate + L-Glutamine <=> 4-Amino-4-deoxychorismate + L-Glutamate (R01716, EC 2.6.1.85). Catalysed by para-aminobenzoate synthetase component II: pabA (ECIAI39_3844); para-aminobenzoate synthetase component I: pabB (ECIAI39_1240).
  4-Amino-4-deoxychorismate => 4-Aminobenzoate. 4-Amino-4-deoxychorismate <=> 4-Aminobenzoate + Pyruvate (R05553, EC 4.1.3.38). Catalysed by 4-amino-4-deoxychorismate lyase: pabC (ECIAI39_2065).
  THF-polyglutamate <=> THF-polyglutamate. ATP + THF-polyglutamate(n) + L-Glutamate <=> ADP + Orthophosphate + THF-polyglutamate(n+1) (R04241, EC 6.3.2.17). Catalysed by dihydrofolate synthase / folylpolyglutamate synthase: folC.

Compounds on the reference map, across all species
GTP; Tetrahydrofolate; 5-Phospho-alpha-D-ribose 1-diphosphate; 4-Hydroxybenzoate; Chorismate; Glycolaldehyde; Dihydrobiopterin; Tetrahydrobiopterin; Dihydrofolate; Folate; 4-Aminobenzoate; Sepiapterin; Dihydropteroate; 5,6,7,8-Tetrahydromethanopterin; 6-(Hydroxymethyl)-7,8-dihydropterin; 2,5-Diamino-6-(5-phospho-D-ribosylamino)pyrimidin-4(3H)-one; Pyrimidodiazepine; 7,8-Dihydrobiopterin; THF-polyglutamate; 6-Pyruvoyltetrahydropterin; 6-Lactoyl-5,6,7,8-tetrahydropterin; 6-Hydroxymethyl-7,8-dihydropterin diphosphate; 7,8-Dihydroneopterin; 7,8-Dihydroneopterin 3'-triphosphate; Formamidopyrimidine nucleoside triphosphate; 2,5-Diaminopyrimidine nucleoside triphosphate; Molybdopterin; Dihydroneopterin phosphate; Neopterin; 7,8-Dihydromethanopterin; 2,5-Diamino-6-(5'-triphosphoryl-3',4'-trihydroxy-2'-oxopentyl)-amino-4-oxopyrimidine; Biopterin; THF-L-glutamate; 4-Amino-4-deoxychorismate; 4a-Hydroxytetrahydrobiopterin; 7-Cyano-7-carbaguanine; 7-Aminomethyl-7-carbaguanine; Molybdoenzyme molybdenum cofactor; Precursor Z; Tetrahydrosarcinapterin; Adenylated molybdopterin; Guanylyl molybdenum cofactor; 6-Carboxy-5,6,7,8-tetrahydropterin; 7-Carboxy-7-carbaguanine; L-threo-Tetrahydrobiopterin; 4-(beta-D-Ribofuranosyl)aniline 5'-phosphate; N-[(7,8-Dihydropterin-6-yl)methyl]-4-(beta-D-ribofuranosyl)aniline 5'-phosphate; 7,8-Dihydroneopterin 2'-phosphate; 7,8-Dihydroneopterin 2',3'-cyclic phosphate; 5,6,7,8-Tetrahydromonapterin; 7,8-Dihydromonapterin; 7,8-Dihydroxanthopterin; 7,8-Dihydromonapterin 3'-triphosphate; 4-(beta-D-Ribofuranosyl)phenol 5'-phosphate; (8S)-3',8-Cyclo-7,8-dihydroguanosine 5'-triphosphate; Cytidylyl molybdenum cofactor; Thio-molybdenum cofactor; 6-(1'-Hydroxy-2'-oxopropyl)-tetrahydropterin

Name of this pathway: Folate biosynthesis - Escherichia coli O7:K1 IAI39 (ExPEC)
KEGG pathway ect00790
Class: Metabolism > Metabolism of cofactors and vitamins

Modules complete in this genome
  Tetrahydrofolate biosynthesis, GTP => THF (M00126)
  Molybdenum cofactor biosynthesis, GTP => molybdenum cofactor (M00880)
  PreQ1 biosynthesis, GTP => 7-Aminomethyl-7-deazaguanine (M00988)

Related pathways
  Purine metabolism; Benzoate degradation; Phenylalanine, tyrosine and tryptophan biosynthesis; One carbon pool by folate; Methane metabolism
